4-aminobutanoate degradation III in an organism or community that the file does not name
Subsystem of azospira_genomic (mishakula-group/community_sampling), a genome-scale metabolic model of an organism or community that the file does not name. It holds 4 reactions and 4 genes.
The model file names no subsystems; reactions are grouped by the subsystem or pathway that their identifiers have in BiGG, VMH, KEGG or MetaCyc, so a group may be only a fragment of its pathway.

reaction | equation | compartment | EC | gene rule | PMID
Succinate-semialdehyde:NAD+ oxidoreductase | H2O0 [oryzae_c] + NAD0 [oryzae_c] + 4-Oxobutanoate0 [oryzae_c] + 0.01 oryzae_SSALx_oryzae_c upper bound [fraction_reaction] => 2 H+0 [oryzae_c] + NADH0 [oryzae_c] + Succinate0 [oryzae_c] | several | 1.2.1.24 | oryzae_NC_016616_1_104461_103052 or oryzae_NC_016616_1_1524762_1526264 or oryzae_NC_016616_1_445460_444015 | -
RXN-6903.m.chlamyexp.NADP_NADPH | H+0 [oryzae_c] + NADPH0 [oryzae_c] + 4-Oxobutanoate0 [oryzae_c] + 0.01 oryzae_rxn38971_oryzae_c0_oryzae_c lower bound [fraction_reaction] => NADP0 [oryzae_c] + 4-Hydroxybutanoate0 [oryzae_c] | several | 1.2.1.16 | oryzae_NC_016616_1_445448_444015 | -
RXN-6903.m.chlamyexp.NAD_NADH | H+0 [oryzae_c] + NADH0 [oryzae_c] + 4-Oxobutanoate0 [oryzae_c] + 0.01 oryzae_rxn38972_oryzae_c0_oryzae_c upper bound [fraction_reaction] <=> NAD0 [oryzae_c] + 4-Hydroxybutanoate0 [oryzae_c] + 0.01 oryzae_rxn38972_oryzae_c0_oryzae_c lower bound [fraction_reaction] | several | 1.2.1.16 | oryzae_NC_016616_1_445448_444015 | -
Succinate-semialdehyde:NADP+ oxidoreductase | H2O0 [oryzae_c] + NADP0 [oryzae_c] + 4-Oxobutanoate0 [oryzae_c] + 0.01 oryzae_SSALy_oryzae_c upper bound [fraction_reaction] => 2 H+0 [oryzae_c] + NADPH0 [oryzae_c] + Succinate0 [oryzae_c] | several | 1.2.1.79 | oryzae_NC_016616_1_445448_444015 | -

Genes: oryzae_NC_016616_1_104461_103052, oryzae_NC_016616_1_1524762_1526264, oryzae_NC_016616_1_445460_444015, oryzae_NC_016616_1_445448_444015